Cardiolipin Biosynthesis CL(a-13:0/i-15:0/25:0/25:0) (PW533353)

Organism: Mus musculus
Category: Metabolic
Propagated by homology from PW406538

Summary:
Cardiolipin (CL) is an important component of the inner mitochondrial membrane where it constitutes about 20% of the total lipid composition. It is essential for the optimal function of numerous enzymes that are involved in mitochondrial energy metabolism (Wikipedia). Cardiolipin biosynthesis occurs mainly in the mitochondria, but there also exists an alternative synthesis route for CDP-diacylglycerol that takes place in the endoplasmic reticulum. This second route may supplement this pathway. All membrane-localized enzymes are coloured dark green in the image. First, dihydroxyacetone phosphate (or glycerone phosphate) from glycolysis is used by the cytosolic enzyme glycerol-3-phosphate dehydrogenase [NAD(+)] to synthesize sn-glycerol 3-phosphate. Second, the mitochondrial outer membrane enzyme glycerol-3-phosphate acyltransferase esterifies an acyl-group to the sn-1 position of sn-glycerol 3-phosphate to form 1-acyl-sn-glycerol 3-phosphate (lysophosphatidic acid or LPA). Third, the enzyme 1-acyl-sn-glycerol-3-phosphate acyltransferase converts LPA into phosphatidic acid (PA or 1,2-diacyl-sn-glycerol 3-phosphate) by esterifying an acyl-group to the sn-2 position of the glycerol backbone. PA is then transferred to the inner mitochondrial membrane to continue cardiolipin synthesis. Fourth, magnesium-dependent phosphatidate cytidylyltransferase catalyzes the conversion of PA into CDP-diacylglycerol. Fifth, CDP-diacylglycerol--glycerol-3-phosphate 3-phosphatidyltransferase synthesizes phosphatidylglycerophosphate (PGP). Sixth, phosphatidylglycerophosphatase and protein-tyrosine phosphatase dephosphorylates PGP to form phosphatidylglycerol (PG). Last, cardiolipin synthase catalyzes the synthesis of cardiolipin by transferring a phosphatidyl group from a second CDP-diacylglycerol to PG. It requires a divalent metal cation cofactor.

Reactions among these elements:
1. Dihydroxyacetone phosphate + NADH => Glycerol 3-phosphate + NAD; catalyst: Glycerol-3-phosphate dehydrogenase [NAD(+)], cytoplasmic (Gpd1)
2. Anteisotridecanoyl-CoA + Glycerol 3-phosphate => Coenzyme A + LysoPA(a-13:0/0:0); catalyst: Glycerol-3-phosphate acyltransferase
3. LysoPA(a-13:0/0:0) + Isopentadecanoyl-CoA => PA(a-13:0/i-15:0) + Coenzyme A; catalyst: 1-Acyl-sn-glycerol-3-phosphate acyltransferase epsilon
4. Cytidine triphosphate + PA(a-13:0/i-15:0) => Pyrophosphate + CDP-DG(a-13:0/i-15:0); catalyst: Phosphatidate cytidylyltransferase 2
5. CDP-DG(a-13:0/i-15:0) + Glycerol 3-phosphate => PGP(a-13:0/i-15:0) + Cytidine monophosphate; catalyst: CDP-diacylglycerol--glycerol-3-phosphate 3-phosphatidyltransferase, mitochondrial

Proteins:
Glycerol-3-phosphate dehydrogenase [NAD(+)], cytoplasmic (Gpd1, P13707); Glycerol-3-phosphate dehydrogenase [NAD(+)], cytoplasmic (Gpd1, Q5DTS5); 1-Acyl-sn-glycerol-3-phosphate acyltransferase epsilon (Agpat5, Q9D1E8); 1-acyl-sn-glycerol-3-phosphate acyltransferase epsilon (Agpat5, Q8CGN6); Phosphatidate cytidylyltransferase 2 (Cds2, Q99L43); Phosphatidate cytidylyltransferase 2 (Cds2, Q6NSU1); CDP-diacylglycerol--glycerol-3-phosphate 3-phosphatidyltransferase, mitochondrial (Pgs1, Q8BHF7); CDP-diacylglycerol--glycerol-3-phosphate 3-phosphatidyltransferase, mitochondrial (Pgs1, Q8R4R7); Phosphatidylglycerophosphatase and protein-tyrosine phosphatase 1 (Ptpmt1, Q66GT5); Phosphatidylglycerophosphatase and protein-tyrosine phosphatase 1 (Ptpmt1, Q9D622); Glycerol-3-phosphate acyltransferase; Cardiolipin synthase

Genes in the diagram:
Gpam, Crls1

Metabolites:
Anteisotridecanoyl-CoA; CDP-DG(25:0/25:0); CDP-DG(a-13:0/i-15:0); Coenzyme A; Cytidine monophosphate; Cytidine triphosphate; Dihydroxyacetone phosphate; Glycerol 3-phosphate; Hydrogen Ion; Isopentadecanoyl-CoA; LysoPA(a-13:0/0:0); NAD; NADH; PA(a-13:0/i-15:0); PG(16:0/16:0); PGP(a-13:0/i-15:0); Phosphate; Pyrophosphate; Water